One subsystem of Lactobacillus pantheris DSM 15945 = JCM 12539 = NBRC 106106 (Tjmoutinho/Lactobacillus), a genome-scale metabolic model of Lacticaseibacillus pantheris DSM 15945 = JCM 12539 = NBRC 106106: 7 reactions and 2 genes.
The model file names no subsystems; reactions are grouped by the subsystem or pathway that their identifiers have in BiGG, VMH, KEGG or MetaCyc, so a group may be only a fragment of its pathway.

reaction | equation | compartment | EC | gene rule | PMID
L-Tyrosine:2-oxoglutarate aminotransferase | 2-Oxoglutarate + L-Tyrosine <=> L-Glutamate + p-hydroxyphenylpyruvate | cytosol | 2.6.1.1, 2.6.1.5, 2.6.1.57 | 1423783_._3_._peg_._1100 or 1423783_._3_._peg_._2852 | -
S-adenosyl-L-methionine:3-(all-trans-octaprenyl)benzene-1,2-diol 2-O-methyltransferase | S-Adenosyl-L-methionine + 2-Octaprenyl-6-hydroxyphenol => S-Adenosyl-homocysteine + H+ + 2-Octaprenyl-6-methoxyphenol | cytosol | 2.1.1.222 | - | -
all-trans-octaprenyl-diphosphate:4-hydroxybenzoate 3-octaprenyltransferase | 4-Hydroxybenzoate + Farnesylfarnesylgeraniol => PPi + H+ + 3-Octaprenyl-4-hydroxybenzoate | cytosol | 2.5.1.-, 2.5.1.39 | - | -
3-octaprenyl-4-hydroxybenzoate carboxy-lyase | H+ + 3-Octaprenyl-4-hydroxybenzoate => CO2 + 2-Octaprenylphenol | cytosol | 4.1.1.- | - | -
rxn03397_c | S-Adenosyl-L-methionine + 2-Octaprenyl-6-methoxy-1,4-benzoquinone => S-Adenosyl-homocysteine + H+ + 2-Octaprenyl-3-methyl-6-methoxy-1,4-benzoquinone | cytosol | 2.1.1.201 | - | -
2-Octaprenyl-3-methyl-6-methoxy-1,4-benzoquinone ,NADPH2:oxygen oxidoreductase | NADPH + O2 + H+ + 2-Octaprenyl-3-methyl-6-methoxy-1,4-benzoquinone => H2O + NADP + 2-Octaprenyl-3-methyl-5-hydroxy-6-methoxy-1,4-benzoquinone | cytosol | 1.14.13.- | - | -
3-demethylubiquinone-9 3-o-methyltransferase | S-Adenosyl-L-methionine + 2-Octaprenyl-3-methyl-5-hydroxy-6-methoxy-1,4-benzoquinone => S-Adenosyl-homocysteine + H+ + Ubiquinone-8 | cytosol | 2.1.1.64 | - | -

Subsystem: Ubiquinone and other terpenoid-quinone biosynthesis